A KEGG organism pathway
Organism: Brucella anthropi ATCC 49188 (Prokaryotes > Bacteria > Alphaproteobacteria > Brucella)
Projected from a reference pathway through KEGG orthologs, so not all of it need apply to this organism.

Reaction sequence 1:
Step 1: D-Fructose 6-phosphate => D-Glucosamine 6-phosphate. L-Glutamine + D-Fructose 6-phosphate <=> L-Glutamate + D-Glucosamine 6-phosphate (R00768, EC 2.6.1.16). Catalysed by glutamine---fructose-6-phosphate transaminase (isomerizing): Oant_1455, Oant_3643.
Step 2: D-Glucosamine 6-phosphate => alpha-D-Glucosamine 1-phosphate. alpha-D-Glucosamine 1-phosphate <=> D-Glucosamine 6-phosphate (R02060, EC 5.4.2.10). Catalysed by phosphoglucosamine mutase: Oant_1224.
Step 3: alpha-D-Glucosamine 1-phosphate => N-Acetyl-alpha-D-glucosamine 1-phosphate. Acetyl-CoA + alpha-D-Glucosamine 1-phosphate <=> CoA + N-Acetyl-alpha-D-glucosamine 1-phosphate (R05332, EC 2.3.1.157). Catalysed by bifunctional UDP-N-acetylglucosamine pyrophosphorylase / glucosamine-1-phosphate N-acetyltransferase: Oant_3644.
Step 4: N-Acetyl-alpha-D-glucosamine 1-phosphate => UDP-N-acetyl-alpha-D-glucosamine. UTP + N-Acetyl-alpha-D-glucosamine 1-phosphate <=> Diphosphate + UDP-N-acetyl-alpha-D-glucosamine (R00416, EC 2.7.7.23). Catalysed by bifunctional UDP-N-acetylglucosamine pyrophosphorylase / glucosamine-1-phosphate N-acetyltransferase: Oant_3644.
Step 5: UDP-N-acetyl-alpha-D-glucosamine => UDP-N-acetyl-3-(1-carboxyvinyl)-D-glucosamine. Phosphoenolpyruvate + UDP-N-acetyl-alpha-D-glucosamine <=> UDP-N-acetyl-3-(1-carboxyvinyl)-D-glucosamine + Orthophosphate (R00660, EC 2.5.1.7). Catalysed by UDP-N-acetylglucosamine 1-carboxyvinyltransferase: Oant_0328, Oant_3123.
Step 6: UDP-N-acetyl-3-(1-carboxyvinyl)-D-glucosamine => UDP-N-acetylmuramate. UDP-N-acetylmuramate + NAD+ <=> UDP-N-acetyl-3-(1-carboxyvinyl)-D-glucosamine + NADH + H+ (R03191, EC 1.3.1.98). Catalysed by UDP-N-acetylmuramate dehydrogenase: Oant_1746. Alternatively: UDP-N-acetylmuramate + NADP+ <=> UDP-N-acetyl-3-(1-carboxyvinyl)-D-glucosamine + NADPH + H+ (R03192, EC 1.3.1.98). Catalysed by UDP-N-acetylmuramate dehydrogenase: Oant_1746.

Reaction sequence 2:
Step 1: D-Glucose 1-phosphate => dTDP-glucose. dTTP + D-Glucose 1-phosphate <=> Diphosphate + dTDP-glucose (R02328, EC 2.7.7.24). Catalysed by glucose-1-phosphate thymidylyltransferase: Oant_2721.
Step 2: dTDP-glucose => dTDP-4-oxo-6-deoxy-D-glucose. dTDP-glucose <=> dTDP-4-oxo-6-deoxy-D-glucose + H2O (R06513, EC 4.2.1.46). Catalysed by dTDP-glucose 4,6-dehydratase: Oant_2719, Oant_2967.
Step 3: dTDP-4-oxo-6-deoxy-D-glucose <=> dTDP-4-dehydro-beta-L-rhamnose (R06514, EC 5.1.3.13). Catalysed by dTDP-4-dehydrorhamnose 3,5-epimerase: Oant_2215, Oant_2720, Oant_3389.
Step 4: dTDP-4-dehydro-beta-L-rhamnose => dTDP-L-rhamnose. dTDP-L-rhamnose + NADP+ <=> dTDP-4-dehydro-beta-L-rhamnose + NADPH + H+ (R02777, EC 1.1.1.133). Catalysed by dTDP-4-dehydrorhamnose reductase: Oant_2718.

Reaction sequence 3:
Step 1: alpha-D-Glucose => alpha-D-Glucose 6-phosphate. ATP + alpha-D-Glucose <=> ADP + alpha-D-Glucose 6-phosphate (R01786, EC 2.7.1.2). Catalysed by glucokinase: Oant_1332.
Step 2: alpha-D-Glucose 6-phosphate => D-Glucose 1-phosphate. D-Glucose 1-phosphate <=> alpha-D-Glucose 6-phosphate (R00959, EC 5.4.2.2). Catalysed by phosphoglucomutase: Oant_0065.
Step 3: D-Glucose 1-phosphate => UDP-glucose. UTP + D-Glucose 1-phosphate <=> Diphosphate + UDP-glucose (R00289, EC 2.7.7.9). Catalysed by UTP--glucose-1-phosphate uridylyltransferase: Oant_4272.

Reaction sequence 4:
Step 1: UDP-glucose => UDP-glucuronate. UDP-glucose + H2O + 2 NAD+ <=> UDP-glucuronate + 2 NADH + 2 H+ (R00286, EC 1.1.1.22). Catalysed by UDPglucose 6-dehydrogenase: Oant_1714, Oant_4414.
Step 2: UDP-glucuronate => UDP-D-xylose. UDP-glucuronate <=> UDP-D-xylose + CO2 (R01384, EC 4.1.1.35). Catalysed by UDP-glucuronate decarboxylase: Oant_4417.
Step 3: UDP-D-xylose <=> UDP-L-arabinose. UDP-L-arabinose <=> UDP-D-xylose (R01473, EC 5.1.3.5). Catalysed by UDP-arabinose 4-epimerase: Oant_4416.

Reaction sequence 5:
Step 1: D-Fructose 6-phosphate <=> D-Mannose 6-phosphate. D-Mannose 6-phosphate <=> D-Fructose 6-phosphate (R00772, EC 5.3.1.8). Catalysed by mannose-1-phosphate guanylyltransferase / mannose-6-phosphate isomerase: Oant_2715.
Step 2: D-Mannose 6-phosphate <=> D-Mannose 1-phosphate (R01818, EC 5.4.2.8). Catalysed by phosphomannomutase: Oant_2716.
Step 3: D-Mannose 1-phosphate => GDP-mannose. GTP + D-Mannose 1-phosphate <=> Diphosphate + GDP-mannose (R00885, EC 2.7.7.13). Catalysed by mannose-1-phosphate guanylyltransferase / mannose-6-phosphate isomerase: Oant_2715.

Reaction sequence 6:
Step 1: GDP-mannose => GDP-4-dehydro-6-deoxy-D-mannose. GDP-mannose <=> GDP-4-dehydro-6-deoxy-D-mannose + H2O (R00888, EC 4.2.1.47). Catalysed by GDPmannose 4,6-dehydratase: Oant_3372.
Step 2: GDP-4-dehydro-6-deoxy-D-mannose => GDP-L-fucose. GDP-L-fucose + NADP+ <=> GDP-4-dehydro-6-deoxy-D-mannose + NADPH + H+ (R05692, EC 1.1.1.271). Catalysed by GDP-L-fucose synthase: Oant_3371.

Reaction sequence 7 (genes listed for only part of it):
Step 1: D-Ribulose 5-phosphate => D-Arabinose 5-phosphate. D-Arabinose 5-phosphate <=> D-Ribulose 5-phosphate (R01530, EC 5.3.1.13). Catalysed by arabinose-5-phosphate isomerase: Oant_4269.
Step 2: D-Arabinose 5-phosphate => 3-Deoxy-D-manno-octulosonate 8-phosphate. 3-Deoxy-D-manno-octulosonate 8-phosphate + Orthophosphate <=> Phosphoenolpyruvate + D-Arabinose 5-phosphate + H2O (R03254, EC 2.5.1.55). Catalysed by 2-dehydro-3-deoxyphosphooctonate aldolase (KDO 8-P synthase): Oant_2055.
Step 3: 3-Deoxy-D-manno-octulosonate 8-phosphate => 3-Deoxy-D-manno-octulosonate. Reaction R03350. No gene is listed for this step.
Step 4: 3-Deoxy-D-manno-octulosonate => CMP-3-deoxy-D-manno-octulosonate. CTP + 3-Deoxy-D-manno-octulosonate <=> Diphosphate + CMP-3-deoxy-D-manno-octulosonate (R03351, EC 2.7.7.38). Catalysed by 3-deoxy-manno-octulosonate cytidylyltransferase (CMP-KDO synthetase): Oant_0017.

Reaction sequence 8 (genes listed for only part of it):
Step 1: 1,6-Anhydro-N-acetyl-beta-muramate => N-Acetylmuramic acid 6-phosphate. ATP + 1,6-Anhydro-N-acetyl-beta-muramate + H2O <=> ADP + N-Acetylmuramic acid 6-phosphate (R12755, EC 2.7.1.170). Catalysed by anhydro-N-acetylmuramic acid kinase: Oant_3131.
Step 2: N-Acetylmuramic acid 6-phosphate => N-Acetylmuramate. Reaction R11785. No gene is listed for this step.
Step 3: N-Acetylmuramate => N-Acetylmuramic acid alpha-1-phosphate. N-Acetylmuramate + ATP <=> N-Acetylmuramic acid alpha-1-phosphate + ADP (R11024, EC 2.7.1.221). Catalysed by N-acetylmuramate 1-kinase: Oant_0820.
Step 4: N-Acetylmuramic acid alpha-1-phosphate => UDP-N-acetylmuramate. N-Acetylmuramic acid alpha-1-phosphate + UTP <=> UDP-N-acetylmuramate + Diphosphate (R11025, EC 2.7.7.99). Catalysed by N-acetyl-alpha-D-muramate 1-phosphate uridylyltransferase: Oant_0819.

Further reactions:
- D-Glucose 1-phosphate => CDP-glucose. CTP + D-Glucose 1-phosphate <=> Diphosphate + CDP-glucose (R00956, EC 2.7.7.33). Catalysed by glucose-1-phosphate cytidylyltransferase: Oant_3391.
- UDP-2-acetamido-2-deoxy-alpha-D-ribo-hex-3-uluronate => UDP-2-acetamido-3-amino-2,3-dideoxy-alpha-D-glucuronate. UDP-2-acetamido-2-deoxy-alpha-D-ribo-hex-3-uluronate + L-Glutamate <=> UDP-2-acetamido-3-amino-2,3-dideoxy-alpha-D-glucuronate + 2-Oxoglutarate (R10141, EC 2.6.1.98). Catalysed by UDP-2-acetamido-2-deoxy-ribo-hexuluronate aminotransferase: Oant_1565.
- UDP-glucuronate <=> UDP-D-galacturonate (R01385, EC 5.1.3.6). Catalysed by UDP-glucuronate 4-epimerase: Oant_0610.
- UDP-glucose <=> UDP-alpha-D-galactose (R00291, EC 5.1.3.2). Catalysed by UDP-glucose 4-epimerase: Oant_2149.
- alpha-D-Glucose 6-phosphate <=> D-Fructose 6-phosphate (R13199, EC 5.3.1.9). Catalysed by glucose-6-phosphate isomerase: Oant_0369.
- N-Acetyl-D-glucosamine => N-Acetyl-alpha-D-glucosamine 1-phosphate. N-Acetyl-D-glucosamine + ATP <=> N-Acetyl-alpha-D-glucosamine 1-phosphate + ADP (R08968, EC 2.7.1.162, 2.7.1.-). Catalysed by N-acetylmuramate 1-kinase: Oant_0820.
- D-Fructose => D-Fructose 6-phosphate. ATP + D-Fructose <=> ADP + D-Fructose 6-phosphate (R00760, EC 2.7.1.4). Catalysed by fructokinase: Oant_0129.

The pathway described above: Biosynthesis of nucleotide sugars - Brucella anthropi ATCC 49188
KEGG pathway oan01250
Class: Pathway map

Modules complete in this genome:
- UDP-Glc biosynthesis, Glc => UDP-Glc (M00549)
- dTDP-L-Rha biosynthesis, Glc-1P => dTDP-L-Rha (M00793)
- UDP-GlcNAc biosynthesis, prokaryotes, Fru-6P => UDP-GlcNAc (M00909)
- UDP-MurNAc biosynthesis, Fru-6P => UDP-MurNAc (M00995)
- GDP-L-Fuc biosynthesis, GDP-Man => GDP-L-Fuc (M01016)
- UDP-Xyl/L-Ara biosynthesis, UDP-Glc => UDP-Xyl => UDP-L-Ala (M00997)
- UDP-GlcA/GalA biosynthesis, UDP-Glc => UDP-GlcA => UDP-GalA (M00999)
- GDP-Man biosynthesis, Fru-6P => GDP-Man (M01000)
